SRR9205578.asm1 (Gibbons-Lab/2021_microbiome_course_data), a genome-scale metabolic model of an organism or community that the file does not name: subsystems with one or two reactions
The model file names no subsystems; reactions are grouped by the subsystem or pathway that their identifiers have in BiGG, VMH, KEGG or MetaCyc, so a group may be only a fragment of its pathway.

1 2 Propanediol Catabolism
1. R Propane 1 2 diol dehydratase
   (R)-Propane-1,2-diol => H2O + Propanal  (cytosol)

Pantothenate and CoA biosynthesis
1. 2-dehydropantoate formaldehyde-lyase (3-methyl-2-oxobutanoate-forming), EC 2.1.2.11, 4.1.2.12
   2-Dehydropantoate <=> 3-Methyl-2-oxobutanoate + Formaldehyde  (cytosol)
   Genes: k141_43_74
2. Pantoate---beta-alanine ligase, EC 6.3.2.1
   Beta-Alanine + ATP + (R)-Pantoate => AMP + H+ + (R)-Pantothenate + Diphosphate  (cytosol)
   Genes: k141_19_191

Ubiquinone and other terpenoid-quinone biosynthesis
1. 2 succinyl 6 hydroxy 2 4 cyclohexadiene 1 carboxylate synthase, EC 2.2.1.9, 2.5.1.64, 4.1.1.71, 4.1.3.-, 4.2.99.20
   2-Oxoglutarate + H+ + Isochorismate <=> 2-Succinyl-6-hydroxy-2,4-cyclohexadiene-1-carboxylate + CO2 + Pyruvate  (cytosol)
   Genes: k141_12_45
2. R05611
   All-trans-Heptaprenyl diphosphate + Isopentenyl diphosphate => All-trans-Octaprenyl diphosphate + Diphosphate  (cytosol)
   Genes: k141_23_127

Alanine, aspartate and glutamate metabolism
1. 3-Aminopropanoate 2-oxoglutarate aminotransferase
   2-Oxoglutarate + Beta-Alanine <=> L-Glutamate + Malonate semialdehyde  (cytosol)
   Genes: k141_19_100 or k141_19_178
2. Serine-pyruvate aminotransferase, EC 2.6.1.51
   Pyruvate + L-Serine => L-Alanine + Hydroxypyruvate  (cytosol)
   Genes: k141_6_131

Benzoate degradation
1. 3-oxoadipyl-CoA thiolase, EC 2.3.1.16, 2.3.1.174
   CoA + 3-Oxoadipyl-CoA => Acetyl-CoA + Succinyl-CoA  (cytosol)
2. 4 carboxymuconolactone decarboxylase, EC 4.1.1.44
   4-Carboxymuconolactone + H+ => 5-Oxo-4,5-dihydrofuran-2-acetate + CO2  (cytosol)
   Genes: k141_12_339

Cofactor and Prosthetic Group Biosynthesis, Thiamine Metabolism
1. 4 hydroxy benzyl alcohol dehydrogenase
   4-Hydroxy-benzyl alcohol + NAD+ <=> 4-Hydroxybenzaldehyde + H+ + NADH  (cytosol)

PHB byosynthesis
1. Acetoacetyl CoA reductase, EC 1.1.1.36
   Acetoacetyl-CoA + H+ + NADPH <=> (R)-3-Hydroxybutyryl-CoA + NADP+  (cytosol)
   Genes: k141_14_32

Fatty Acid Degradation
1. Acyl-CoA dehydrogenase (octanoyl-CoA), EC 1.3.99.3
   NAD+ + Octanoyl-CoA (n-C8:0CoA) <=> H+ + NADH + Trans-Oct-2-enoyl-CoA  (cytosol)
2. Fatty acid  CoA ligase  tetradecanoate
   ATP + CoA + Tetradecanoate (n-C14:0) => AMP + Diphosphate + Tetradecanoyl-CoA (n-C14:0CoA)  (cytosol)
   Genes: k141_14_53 or k141_23_3

Alternate Carbon, Butanediol Metabolism
1. Acetoin dehydrogenase
   R Acetoin + CoA + NAD+ => Acetaldehyde + Acetyl-CoA + H+ + NADH  (cytosol)
   Genes: k141_17_96 or (k141_17_96 and k141_23_32 and k141_23_34)

Vitamins & Cofactor Biosynthesis
1. MNXR85327, EC 3.5.1.90
   Adenosyl cobinamide + H2O <=> Adenosyl-cobyric acid + 1-Aminopropan-2-ol  (cytosol)
   Genes: k141_23_42

Phosphonate and phosphinate metabolism
1. 2 aminoethylphosphonate pyruvate transaminase
   2-Aminoethylphosphonate + Pyruvate <=> L-Alanine + Phosphonoacetaldehyde + H+  (cytosol)
   Genes: k141_6_131
2. Phosphonoacetaldehyde hydrolase
   H2O + Phosphonoacetaldehyde => Acetaldehyde + Phosphate  (cytosol)

Coenzymes and prosthetic groups
1. 4 amino 5 hydroxymethyl 2 methylpyrimidine synthetase
   5-amino-1-(5-phospho-D-ribosyl)imidazole + H2O => 4-Amino-5-hydroxymethyl-2-methylpyrimidine + Glycolaldehyde + 0.5 O2 + Phosphate  (cytosol)
   Genes: k141_12_307
2. Biotin synthase, EC 2.8.1.6
   Dethiobiotin + 2 Sulfur => Biotin + Hydrogen sulfide  (cytosol)
   Genes: k141_19_101

Amino acid metabolism: Cysteine and Methionine metabolism
1. O-aceytlhomoserine thiol lyase
   O Acetyl L homoserine + Hydrogen sulfide => Acetate + L-Homocysteine + H+  (cytosol)
   Genes: k141_12_147

IMP Biosynthesis
1. Phosphoribosylaminoimidazole carboxylase, EC 4.1.1.21
   5-amino-1-(5-phospho-D-ribosyl)imidazole + CO2 <=> 5-amino-1-(5-phospho-D-ribosyl)imidazole-4-carboxylate + H+  (cytosol)
   Genes: k141_22_132

Arabinogalactan biosynthesis
1. ALDR
   D Arabinose + H+ + NADPH => Arabl D c + NADP+  (cytosol)
2. AL4D
   Arabl D c + NAD+ => H+ + NADH + D-Xylulose  (cytosol)
   Genes: k141_6_207

Stickland Reaction
1. D-alanine transaminase, EC 2.6.1.21
   2-Oxoglutarate + D-Alanine <=> D-Glutamate + Pyruvate  (cytosol)
   Genes: k141_22_79 or k141_6_151

Glycerolipid metabolism
1. Alcohol dehydrogenase  glycerol  NADP, EC 1.1.1.2, 1.1.1.21, 1.1.1.372, 1.1.1.72
   D-Glyceraldehyde + H+ + NADPH <=> Glycerol + NADP+  (cytosol)
   Genes: k141_0_18 or k141_12_239 or k141_12_345 or k141_26_3

Other Amino Acid Metabolism
1. Amidase, EC 3.5.1.4
   Acetamide + H2O => Acetate + Ammonium  (cytosol)
   Genes: k141_12_363
2. Choline dehydrogenase, EC 1.1.1.1
   Choline + NAD+ => Betaine aldehyde + H+ + NADH  (cytosol)
   Genes: k141_12_239

Ubiquinone Biosynthesis
1. S-adenosylmethione:2-demthylmenaquinone methyltransferase (menaquinone 8)
   2-Demethylmenaquinone 8 + S-Adenosyl-L-methionine + H+ => S-Adenosyl-L-homocysteine + Menaquinol 8  (cytosol)
   Genes: k141_22_12

beta-Alanine metabolism
1. Nalpha-(beta-alanyl)-L-histidine hydrolase IR
   L-Carnosine + H2O => Beta-Alanine + L-Histidine  (cytosol)
   Genes: k141_26_21
2. B alanine pyruvate aminotransferase, EC 2.6.1.18
   Beta-Alanine + Pyruvate <=> L-Alanine + Malonate semialdehyde  (cytosol)
   Genes: k141_19_100

Cofactor and Prosthetic Group Biosynthesis, Pantothenate and CoA Biosynthesis
1. ATP:pantetheine-4'-phosphate adenylyltransferase, EC 2.7.7.3
   ATP + H+ + Pantetheine 4'-phosphate => Dephospho-CoA + Diphosphate  (cytosol)
   Genes: k141_26_33

Pentose and glucuronate interconversions
1. Arabinose reductase, EC 1.1.1.2, 1.1.1.21
   L-Arabinose + H+ + NADPH => L Arabinitol + NADP+  (cytosol)
   Genes: k141_12_345

Nicotinate and nicotinamide metabolism
1. L-aspartate oxidase, EC 1.4.1.21
   L-Aspartate + NAD+ => 2 H+ + Iminoaspartate + NADH  (cytosol)
   Genes: k141_11_41
2. L-aspartate oxidase, EC 1.4.1.21
   L-Aspartate + NADP+ => 2 H+ + Iminoaspartate + NADPH  (cytosol)
   Genes: k141_11_41

ROS Detoxification
1. Catalase, EC 1.11.1.21, 1.11.1.6
   2 Hydrogen peroxide => 2 H2O + O2  (cytosol)
   Genes: k141_12_80
2. Superoxide dismutase, EC 1.15.1.1
   2 H+ + 2 Superoxide anion => Hydrogen peroxide + O2  (cytosol)
   Genes: k141_23_132

Other function
1. Choline dehydrogenase  FAD dependent, EC 1.1.99.1
   Choline + FAD => Betaine aldehyde + FADH2  (cytosol)
   Genes: k141_12_239

Membrane bioenergetics
1. Menaquinol oxidase  71 protons
   2 H+ [cytosol] + Menaquinol 7 [cytosol] + 0.5 O2 [cytosol] => H2O [cytosol] + 2 H+ [extracellular space] + Menaquinone 7 [cytosol]
   Genes: k141_23_29 or (k141_23_29 and k141_23_30) or (k141_19_233 and k141_23_29 and k141_23_30)

Alternate Carbon and Nitrogen source, Ectoine Metabolism
1. DABA aminotransferase
   L-2,4-Diaminobutanoate + 2-Oxoglutarate + H+ <=> L-Aspartate 4-semialdehyde + L-Glutamate  (cytosol)
   Genes: k141_19_100

Pyrimidine metabolism
1. DCMP deaminase, EC 3.5.4.12
   DCMP + H2O + H+ => DUMP + Ammonium  (cytosol)
   Genes: k141_11_56
2. Pyruvate kinase(5), EC 2.7.1.40
   H+ + IDP + Phosphoenolpyruvate => ITP + Pyruvate  (cytosol)
   Genes: k141_19_164

UTP/CTP de novo Synthesis
1. DHORD3, EC 1.3.3.1
   (S)-Dihydroorotate + Menaquinone 6 => Menaquinol 6 + Orotate  (cytosol)
   Genes: k141_19_219

Pyrimidine Biosynthesis
1. Dihydoorotic acid dehydrogenase, EC 1.3.1.14
   NADH + Orotate + H+ => (S)-Dihydroorotate + NAD+  (cytosol)
   Genes: k141_19_219

Alternate Carbon, Ascorbate and Aldarate Metabolism
1. 2 5 diketo D gluconate reductase
   2,5-diketo-D-gluconate + H+ + NADPH => 2-Dehydro-D-gluconate + NADP+  (cytosol)
   Genes: k141_12_345

Methionine Salvage
1. Enolase-phosphatase E1, EC 3.1.3.77
   2,3-diketo-5-methylthio-1-phosphopentane + H2O => 1,2-Dihydroxy-5-(methylthio)pent-1-en-3-one + Phosphate  (cytosol)

Methane metabolism
1. Formate dehydrogenase, EC 1.2.1.2
   Formate + NAD+ => CO2 + NADH  (cytosol)
   Genes: k141_0_74 or k141_6_201

Cholesterol metabolism
1. Farnesyltranstransferase, EC 2.5.1.29
   Farnesyl diphosphate + Isopentenyl diphosphate => Geranylgeranyl diphosphate + Diphosphate  (cytosol)
   Genes: k141_0_53 or k141_23_127 or k141_7_21
2. Hydroxymethylglutaryl CoA synthase, EC 2.3.3.10
   Acetoacetyl-CoA + Acetyl-CoA + H2O => CoA + H+ + Hydroxymethylglutaryl CoA  (cytosol)

Mannan Metabolism
1. Hydrolysis of galactomannan
   Galactomannan(n=4 repeat units mannose, alpha-1,4 man) + 3 H2O => D-Galactose + 3 D-Mannose  (cytosol)
   Genes: k141_17_130
2. Hydrolysis of galactomannan
   Galactomannan(n=6 repeat units mannose, alpha-1,4 man) + 5 H2O => 2 D-Galactose + 4 D-Mannose  (cytosol)
   Genes: k141_17_130

Lysine degradation
1. GCDH
   Glutaryl-CoA mitochondria <=> Crotonoyl-CoA + CO2 + H+  (cytosol)
2. OGDE1
   2 Oxoadipate + Lipoamide + H+ => S-Glutaryldihydrolipoamide + CO2  (cytosol)
   Genes: k141_23_31

Putative Transporters
1. 4-aminobutyrate/glutamate antiport
   4-Aminobutanoate [cytosol] + L-Glutamate [extracellular space] <=> 4-Aminobutanoate [extracellular space] + L-Glutamate [cytosol]
   Genes: k141_22_2

Calvin cycle/Pentose phosphate pathway
1. Glyoxalase I; Ni-dependent, EC 4.4.1.5
   (R)-S-Lactoylglutathione <=> Reduced glutathione + Methylglyoxal  (cytosol)
2. Phosphoketolase (fructose-6-phosphate utilizing)
   D-Fructose 6-phosphate + Phosphate => Acetyl phosphate + D-Erythrose 4-phosphate + H2O  (cytosol)

Glutathione metabolism
1. Glutathione peridoxase, EC 1.11.1.9
   2 Reduced glutathione + Hydrogen peroxide => Oxidized glutathione + 2 H2O  (cytosol)
   Genes: k141_14_53

Hydrogen production
1. Bidirectional [NiFe] Hydrogenase, EC 1.12.1.3, 1.12.1.5
   H+ + NADPH <=> Hydrogen + NADP+  (cytosol)
   Genes: k141_12_15 and k141_23_112

Phenylacetyl-CoA pathway
1. 3-hydroxyadipyl-CoA dehydrogenase
   (3S)-3-Hydroxyadipyl-CoA => Hydrogen + 3-Oxoadipyl-CoA  (cytosol)
   Genes: k141_19_243

Teichoic acid biosynthesis
1. Trans-hexaprenyltranstransferase, EC 2.5.1.-
   All trans Hexaprenyl diphosphate + Isopentenyl diphosphate => All-trans-Heptaprenyl diphosphate + Diphosphate  (cytosol)
   Genes: k141_23_127

Tyrosine metabolism
1. 2-hydroxyhepta-2,4-diene-1,7-dioate isomerase
   2-Hydroxyhepta-2-4-dienedioate <=> 2-Oxohept-3-ene-1,7-dioate  (cytosol)
   Genes: k141_22_33
2. 2-oxo-hept-3-ene-1,7-dioate hydratase, EC 4.2.1.-
   2-Oxohept-3-ene-1,7-dioate + H2O => 2,4-Dihydroxyhept-2-enedioate  (cytosol)

Sulfite metabolism
1. 3-Mercaptopyruvate:Cyanide Sulfurtransferase
   Mercaptopyruvate + Sulfite => Pyruvate + Thiosulfate  (cytosol)

Respiratory chain
1. HYDA1
   Hydrogen [extracellular space] + 2 H+ [cytosol] + Menaquinone 6 [cytosol] => 2 H+ [extracellular space] + Menaquinol 6 [cytosol]
   Genes: k141_12_15 and k141_12_16
2. NDH 1
   3 H+ [cytosol] + Menaquinone 6 [cytosol] + NADPH [cytosol] => 2 H+ [extracellular space] + Menaquinol 6 [cytosol] + NADP+ [cytosol]
   Genes: k141_23_110 and k141_23_113 and k141_23_114 and k141_23_116 and k141_23_117 and k141_23_118 and k141_23_119 and k141_23_174 and k141_45_10 and k141_45_9

Citrate cycle (TCA cycle)
1. Isocitrate dehydrogenase (NAD), EC 1.1.1.286, 1.1.1.41
   Isocitrate + NAD+ <=> 2-Oxoglutarate + CO2 + NADH  (cytosol)
   Genes: k141_12_270

Fatty acid elongation
1. B-ketoacyl synthetase (palmitate, n-C16:0), EC 2.3.1.41, 2.3.1.85
   Acetyl-CoA + 20 H+ + 7 Malonyl CoA + 14 NADPH => 7 CO2 + 8 CoA + 6 H2O + Hexadecanoate (n-C16:0) + 14 NADP+  (cytosol)
   Genes: (k141_14_47 and k141_6_36) or (k141_14_47 and k141_23_217 and k141_23_81 and k141_5_57) or (k141_12_235 and k141_14_47 and k141_23_217 and k141_23_81 and k141_5_57 and k141_6_36)

Cell Wall/Membrane/Envelope Metabolism
1. Myo-inositol 1-phosphatase
   H2O + 1D-myo-Inositol 1-phosphate => Myo-Inositol + Phosphate  (cytosol)
   Genes: k141_7_43
2. UDP-N-acetylglucosamine 1-carboxyvinyltransferase
   Phosphoenolpyruvate + UDP-N-acetyl-D-glucosamine => Phosphate + UDP-N-acetyl-3-O-(1-carboxyvinyl)-D-glucosamine  (cytosol)
   Genes: k141_12_254

Mannitol Metabolism
1. Mannitol dehydrogenase (fructose), EC 1.1.1.11, 1.1.1.67
   D-Mannitol + NAD+ => D-Fructose + H+ + NADH  (cytosol)
   Genes: k141_12_28
2. Mannitol dehydrogenase, EC 1.1.1.255
   D-Mannitol + NAD+ <=> H+ + D-Mannose + NADH  (cytosol)
   Genes: k141_12_28

Cofactor biosynthesis: Folate biosynthesis
1. 5, 10 methylenetetrahydrofolate reductase NADPH, EC 1.5.1.20
   2 H+ + 5,10-Methylenetetrahydrofolate + NADPH => 5-Methyltetrahydrofolate + NADP+  (cytosol)
   Genes: k141_11_17 or k141_12_190

Oxidoreduction of electron transfer metabolites
1. NADH dehydrogenase (ubiquinone-8 & 3.5 protons), EC 1.6.5.3
   4.5 H+ [cytosol] + NADH [cytosol] + Ubiquinone-8 [cytosol] => 3.5 H+ [extracellular space] + NAD+ [cytosol] + Ubiquinol-8 [cytosol]
   Genes: k141_23_112 and k141_23_113

NAD Metabolism
1. Nicotinate-mononucleotide adenylyltransferase, EC 6.3.5.1
   ATP + Deamino-NAD+ + L-Glutamine + H2O => AMP + L-Glutamate + H+ + NAD+ + Diphosphate  (cytosol)
   Genes: k141_6_30

Other
1. Ammomnium proton dissociation
   H+ + Ammonia <=> Ammonium  (cytosol)
   Genes: none (spontaneous)

Biomass and maintenance functions
1. Nucleoside-triphosphatase (ATP), EC 3.6.1.15, 3.6.1.3, 3.6.1.5, 3.6.1.8, 3.6.3.1, 3.6.3.10, 3.6.3.11, 3.6.3.12, 3.6.3.14, 3.6.3.15, 3.6.3.16, 3.6.3.17, 3.6.3.18, 3.6.3.19, 3.6.3.2, 3.6.3.20, 3.6.3.21, 3.6.3.22, 3.6.3.23, 3.6.3.24, 3.6.3.25, 3.6.3.26, 3.6.3.27, 3.6.3.28, 3.6.3.29, 3.6.3.3, 3.6.3.30, 3.6.3.31, 3.6.3.32, 3.6.3.33, 3.6.3.34, 3.6.3.35, 3.6.3.36, 3.6.3.37, 3.6.3.38, 3.6.3.39, 3.6.3.4, 3.6.3.40, 3.6.3.41, 3.6.3.42, 3.6.3.43, 3.6.3.44, 3.6.3.46, 3.6.3.47, 3.6.3.48, 3.6.3.49, 3.6.3.5, 3.6.3.50, 3.6.3.51, 3.6.3.52, 3.6.3.53, 3.6.3.54, 3.6.3.6, 3.6.3.7, 3.6.3.8, 3.6.3.9, 3.6.4.1, 3.6.4.10, 3.6.4.11, 3.6.4.12, 3.6.4.13, 3.6.4.2, 3.6.4.3, 3.6.4.4, 3.6.4.5, 3.6.4.6, 3.6.4.7, 3.6.4.8, 3.6.4.9
   ATP + H2O => ADP + H+ + Phosphate  (cytosol)
   Genes: k141_14_15 or k141_19_121
2. ATP maintenance requirement, EC 3.6.1.15, 3.6.1.3, 3.6.1.5
   ATP + H2O => ADP + H+ + Phosphate  (cytosol)

Nitrite metabolism
1. NTRARz
   Nitrate + Reduced thioredoxin => H2O + Nitrite + Oxidized thioredoxin  (cytosol)
   Genes: k141_14_53

Tryptophan metabolism
1. ODH2E
   2 Oxoadipate + CoA + NAD+ => CO2 + Glutaryl-CoA mitochondria + NADH  (cytosol)
   Genes: k141_23_31
2. Tryptophan transaminase, EC 2.6.1.27
   2-Oxoglutarate + L-Tryptophan <=> L-Glutamate + Indolepyruvate  (cytosol)
   Genes: k141_12_347 or k141_23_135 or k141_26_7

Aromatic Acid Breakdown
1. OPET decarboxylase
   5-Carboxy-2-oxohept-3-enedioate + H+ => 2-Hydroxyhepta-2-4-dienedioate + CO2  (cytosol)
   Genes: k141_22_33
2. Phenylacetic acid transport via outer membrane porin
   Phenylacetic acid [extracellular space] <=> Phenylacetic acid [periplasm]

Porphyrin and chlorophyll metabolism
1. PC2DHG
   Dihydrosirohydrochlorin + NADP+ => H+ + NADPH + Sirohydrochlorin  (cytosol)
   Genes: k141_17_87

Gluconeogenesis
1. Pyruvate dehydrogenase (lipoamide), EC 1.2.4.1
   H+ + Lipoamide + Pyruvate => S-Acetyldihydrolipoamide + CO2  (cytosol)
   Genes: (k141_17_95 and k141_17_97) or (k141_17_97 and k141_23_34)
2. Pyruvate dehydrogenase (dihydrolipoamide) reversible, EC 2.3.1.12, 2.3.1.168
   S-Acetyldihydrolipoamide + CoA <=> Acetyl-CoA + Dihydrolipoamide  (cytosol)
   Genes: k141_17_97

Phenylalanine metabolism
1. Phenethylamine oxidase, EC 1.4.3.21, 1.4.3.22, 1.4.3.4, 1.4.3.6
   H2O + O2 + Phenethylamine => Hydrogen peroxide + Ammonium + Phenylacetaldehyde  (cytosol)

Aromatic Compounds Degradation, Phenylacetyl CoA Catabolom
1. PhenylethylalcoholPQQ oxidoreductase
   Phenylethyl alcohol + Pyrroloquinoline-quinone + H+ => Phenylacetaldehyde + Reduced pyrroloquinoline-quinone  (periplasm)

Glyoxylate Biosynthesis
1. PHCHGS
   L 1 Pyrroline 3 hydroxy 5 carboxylate + H2O + H+ <=> L 4 Hydroxyglutamate semialdehyde  (cytosol)

Propanoate metabolism
1. Propionyl-CoA carboxylase, EC 6.4.1.3
   ATP + Bicarbonate + Propanoyl-CoA => ADP + H+ + (S)-Methylmalonyl-CoA + Phosphate  (cytosol)
   Genes: k141_43_22

Inorganic polyphosphates metabolism
1. Polyphosphate utilization  GDP dependent
   47 GDP + Polyphosphate 50 => 47 GTP + Inorganic triphosphate  (cytosol)
   Genes: k141_17_42
2. Polyphosphate kinase  PolyP synthesis
   47 ATP + Inorganic triphosphate <=> 47 ADP + Polyphosphate 50  (cytosol)
   Genes: k141_17_42

CoA Biosynthesis
1. 4'-Phosphopantothenate:L-cysteine ligase, EC 6.3.2.5
   D-4'-Phosphopantothenate + ATP + L-Cysteine => N-((R)-4-Phosphopantothenoyl)-L-cysteine + AMP + H+ + Diphosphate  (cytosol)
   Genes: k141_19_122 or k141_19_132

Purine metabolism (De novo)
1. Phosphoribosylamine---glycine ligase, EC 6.3.4.13
   ATP + Glycine + 5-Phospho-beta-D-ribosylamine <=> ADP + N1-(5-Phospho-D-ribosyl)glycinamide + H+ + Phosphate  (cytosol)
   Genes: k141_12_288

Translation
1. Pseudouridylate synthase
   Alpha-D-Ribose 5-phosphate + Uracil => H2O + Pseudouridine 5 phosphate  (cytosol)
   Genes: k141_45_39

Pyridoxine Metabolism
1. Pyridoxal oxidase, EC 1.4.3.5
   2 Hydrogen peroxide + Pyridoxamine => 2 H2O + Ammonium + 0.5 O2 + Pyridoxal  (cytosol)
   Genes: k141_7_23

PEP-dependent transporter
1. D-sorbitol transport via PEP:Pyr PTS
   Phosphoenolpyruvate [cytosol] + D-Sorbitol [extracellular space] => Pyruvate [cytosol] + D-Sorbitol 6-phosphate [cytosol]
   Genes: k141_26_24

Phosphate and sulfur
1. Sulfite reductase  NADPH2, EC 1.8.1.2
   3 H2O + Hydrogen sulfide + 3 NADP+ <=> 5 H+ + 3 NADPH + Sulfite  (cytosol)
   Genes: k141_14_82 or k141_6_37

Sulfur Cysteine and methionine metabolism
1. Ferredoxin-sulfite reductase, EC 1.8.7.1
   6 Reduced ferredoxin + 8 H+ + Sulfite => 6 Oxidized ferredoxin + 3 H2O + Hydrogen sulfide  (cytosol)
   Genes: k141_14_82

Thiamin Biosynthesis
1. THZSN
   L-Cysteine + 1-deoxy-D-xylulose + L-Tyrosine => 4-Hydroxy-benzyl alcohol + 4-Methyl-5-(2-hydroxyethyl)-thiazole + CO2 + H2O + 2 H+ + Ammonium + Pyruvate  (cytosol)
   Genes: k141_19_70

Aminosugar metabolism
1. UDP-N-acetyl-D-glucosamine 2-epimerase (Hydrolysis), EC 3.2.1.183, 5.1.3.14, 5.1.3.7
   H2O + UDP-N-acetyl-D-glucosamine <=> N-Acetyl-D-mannosamine + H+ + UDP  (cytosol)
   Genes: k141_45_59
2. UDP-N-acetylglucosamine 4-epimerase, EC 5.1.3.2, 5.1.3.7
   UDP-N-acetyl-D-glucosamine <=> UDP-N-acetyl-D-galactosamine  (cytosol)
   Genes: k141_31_18 or k141_45_59

Amino sugar and nucleotide sugar metabolism
1. UAGHD
   H+ + NADH + UDP-N-acetyl-3-O-(1-carboxyvinyl)-D-glucosamine => NAD+ + UDP-N-acetylmuramate  (cytosol)
   Genes: k141_6_83